2702.473 (emmamglass/bacterialvaginosis_interactions): Pyrimidine metabolism
Organism: Gardnerella vaginalis
35 reactions and 35 genes.
The model file names no subsystems; reactions are grouped by the subsystem or pathway that their identifiers have in BiGG, VMH, KEGG or MetaCyc, so a group may be only a fragment of its pathway.
Gene identifiers with a prefix, such as ske:Sked_19860, appear to be sequence matches in KEGG and can belong to other species.

reaction | equation | compartment | EC | gene rule | PMID
rxn27766_c: Cytidylate Kinase | CMP + ATP + H+ ⇌ CDP + ADP | cytosol | 2.7.4.14, 2.7.4.25 | ske:Sked_19860 | -
rxn30430_c: 2'-Deoxycytidine diphosphate:oxidized-thioredoxin 2'-oxidoreductase | CDP + trdrd ⇌ H2O + dCDP + trdox | cytosol | 1.17.4.1 | kcr:Kcr_0134 or gvg:HMPREF0421_21332 or gva:HMPREF0424_0176 | -
rxn28376_c: Cytidylate Kinase | dCMP + ATP + H+ ⇌ dCDP + ADP | cytosol | 2.7.4.14, 2.7.4.25 | ske:Sked_19860 | -
rxn01674_c: dCTP:uridine 5'-phosphotransferase | Uridine + dCTP ⇌ H+ + UMP + dCDP | cytosol | 2.7.1.48 | - | -
rxn32095_c: Ump Kinase | UMP + ATP + H+ ⇌ UDP + ADP | cytosol | 2.7.4.14, 2.7.4.22, 2.7.4.4 | ske:Sked_19860 or gvg:HMPREF0421_20809 | -
rxn31059_c: Rxnqt-4150 | H2O + UMP → Uridine + Phosphate | cytosol | 3.1.3.5 | bana:BARAN1_0251 | -
rxn01366_c: Uridine:Phosphate Alpha-D-Ribosyltransferase | Phosphate + Uridine ⇌ Uracil + Ribose 1-phosphate | cytosol | 2.4.2.2, 2.4.2.3 | atm:ANT_25940 | -
rxn29942_c: UMP diphosphorylase | Uracil + PRPP → PPi + H+ + UMP | cytosol | 2.4.2.9 | gva:HMPREF0424_0079 | -
rxn01516_c: dTTP:uridine 5'-phosphotransferase | Uridine + TTP ⇌ H+ + UMP + dTDP | cytosol | 2.7.1.48 | - | -
rxn33672_c: Thymidylate Kinase | ATP + H+ + dTMP ⇌ dTDP + ADP | cytosol | 2.7.4.12, 2.7.4.13, 2.7.4.9 | gva:HMPREF0424_1272 | -
rxn01799_c: deoxyuridine:orthophosphate 2-deoxy-D-ribosyltransferase | Phosphate + Deoxyuridine ⇌ deoxyribose-1-phosphate + Uracil | cytosol | 2.4.2.1, 2.4.2.23, 2.4.2.3 | atm:ANT_25940 | -
rxn32758_c: Thioredoxin Reductase (Nadph) | NADPH + H+ + trdox ⇌ NADP + trdrd | cytosol | 1.6.4.5, 1.8.1.9 | pto:PTO0734 or mter:4434518_02166 or gva:HMPREF0424_0054 or fll:EI427_00450 | -
rxn30431_c: 2'-Deoxyuridine 5'-diphosphate:oxidized-thioredoxin | UDP + trdrd ⇌ dUDP + H2O + trdox | cytosol | 1.17.4.1 | kcr:Kcr_0134 or gvg:HMPREF0421_21332 or gva:HMPREF0424_0176 | -
rxn30447_c: ATP:dUMP phosphotransferase | ATP + H+ + dUMP ⇌ ADP + dUDP | cytosol | 2.7.4.4, 2.7.4.9 | gva:HMPREF0424_1272 | -
rxn01678_c: Atp:Dudp Phosphotransferase | ATP + dUDP ⇌ ADP + dUTP | cytosol | 2.7.4.6 | - | -
rxn32257_c: Dutp Pyrophosphatase | dUTP + H2O → PPi + 2 H+ + dUMP | cytosol | 3.6.1.19, 3.6.1.23 | cst:CLOST_0588 or gva:HMPREF0424_0703 or gva:HMPREF0424_0340 | -
rxn32556_c: 5,10-Methylenetetrahydrofolate:dUMP C-methyltransferase | dUMP + 5-10-Methylenetetrahydrofolate → dTMP + Dihydrofolate | cytosol | 2.1.1.45 | gva:HMPREF0424_0404 | -
rxn29955_c: 5'-nucleotidase (dTMP) | H2O + dTMP → Thymidine + Phosphate | cytosol | 3.1.3.35, 3.1.3.5 | bana:BARAN1_0251 | -
rxn29956_c: 5'-Nucleotidase (Dump) | H2O + dUMP → Deoxyuridine + Phosphate | cytosol | 3.1.3.5 | bana:BARAN1_0251 | -
rxn32567_c: Dctp Deaminase | dCTP + H2O + H+ ⇌ NH3 + dUTP | cytosol | 3.5.4.13 | gva:HMPREF0424_1348 | -
rxn00714_c: P1,P4-Bis(5'-Uridyl)-Tetraphosphate Uridylohydrolase | UppppU + H2O → UTP + H+ + UMP | cytosol | 3.6.1.17 | pas:Pars_2202 or tth:TT_C1859 | -
rxn33242_c: CTP synthase | UTP + H2O + ATP + L-Glutamine → CTP + ADP + Phosphate + L-Glutamate + 2 H+ | cytosol | 6.3.4.2 | gva:HMPREF0424_0382 | -
rxn00407_c: CTP aminohydrolase | H2O + CTP + H+ ⇌ NH3 + UTP | cytosol | 3.5.4.13 | gva:HMPREF0424_1348 | -
rxn32058_c: Utp:Ammonia Ligase (Adp-Forming) | NH3 + ATP + UTP → ADP + Phosphate + CTP + 2 H+ | cytosol | 6.3.4.2 | gva:HMPREF0424_0382 | -
rxn38060_c: CARBPSYN-RXN | H2CO3 + H2O + 2 ATP + L-Glutamine → Carbamoylphosphate + 2 ADP + Phosphate + L-Glutamate + 2 H+ | cytosol | 6.3.5.5 | haxi:HAALTHF_04080n or gva:HMPREF0424_0917 or gvg:HMPREF0421_20758 or gva:HMPREF0424_0918 | -
rxn35448_c: ASPCARBTRANS-RXN | L-Aspartate + Carbamoylphosphate → Phosphate + H+ + N-Carbamoyl-L-aspartate | cytosol | 2.1.3.2 | gva:HMPREF0424_0927 | -
rxn35449_c: Dihydroorotase | N-Carbamoyl-L-aspartate + H+ ⇌ S-Dihydroorotate + H2O | cytosol | 3.5.2.3 | gva:HMPREF0424_0926 | -
rxn01361_c: (S)-Dihydroorotate:Nad+ Oxidoreductase | NAD + S-Dihydroorotate ⇌ NADH + H+ + Orotate | cytosol | 1.3.1.14, 1.3.3.2 | gva:HMPREF0424_0923 | -
rxn38243_c: OPRT | PPi + H+ + Orotidylic acid ⇌ Orotate + PRPP | cytosol | 2.4.2.10 | gva:HMPREF0424_0921 or bla:BLA_0674 | -
rxn31423_c: (S)-dihydroorotate:quinone oxidoreductase | Chinone + S-Dihydroorotate ⇌ Quinol + Orotate | cytosol | 1.3.5.2 | gva:HMPREF0424_0305 | -
rxn38244_c: ODCase | Orotidylic acid + H+ → CO2 + UMP | cytosol | 4.1.1.23 | gva:HMPREF0424_0925 or gva:HMPREF0424_0916 | -
rxn02375_c: ATP:pseudouridine 5'-phosphotransferase | Pseudouridine + ATP ⇌ Pseudouridine 5'-phosphate + ADP + H+ | cytosol | 2.7.1.83 | gva:HMPREF0424_0317 | -
rxn29952_c: 5'-Nucleotidase (Dcmp) | H2O + dCMP → Deoxycytidine + Phosphate | cytosol | 3.1.3.-, 3.1.3.5 | bana:BARAN1_0251 | -
rxn32982_c: Cytidine-5'-Monophosphate Phosphohydrolase | H2O + CMP → Cytidine + Phosphate | cytosol | 3.1.3.5, 3.1.3.91 | bana:BARAN1_0251 | -
rxn15049_c: Cytidine-5'-Monophosphate Phosphoribohydrolase | H2O + CMP ⇌ Cytosine + alpha-D-Ribose 5-phosphate | cytosol | 3.2.2.10 | prag:EKN56_03970 | -

Genes: gva:HMPREF0424_0382, ske:Sked_19860, gvg:HMPREF0421_20809, pas:Pars_2202, tth:TT_C1859, pto:PTO0734, mter:4434518_02166, gva:HMPREF0424_0054, fll:EI427_00450, haxi:HAALTHF_04080n, gva:HMPREF0424_0917, gvg:HMPREF0421_20758, gva:HMPREF0424_0918, gva:HMPREF0424_0926, gva:HMPREF0424_0404, cst:CLOST_0588, gva:HMPREF0424_0703, gva:HMPREF0424_0340, gva:HMPREF0424_0925, gva:HMPREF0424_0916, gva:HMPREF0424_0921, bla:BLA_0674, gva:HMPREF0424_0927, gva:HMPREF0424_0079, gva:HMPREF0424_0317, gva:HMPREF0424_1348, kcr:Kcr_0134, gvg:HMPREF0421_21332, gva:HMPREF0424_0176, bana:BARAN1_0251, gva:HMPREF0424_0923, prag:EKN56_03970, atm:ANT_25940, gva:HMPREF0424_1272, gva:HMPREF0424_0305